AGORA2 Veillonella sp oral taxon 780 str F0422: Alanine and aspartate metabolism
Organism: Veillonella sp oral taxon 780 str F0422
7 reactions and 8 genes.

1. Alanine Racemase (ALAR), EC 5.1.1.1
   L-alanine <=> D-alanine  (cytosol)
   Genes: HMPREF9200_RS00615
   Rhea 20252; KEGG R00401; MetaNetX MNXR95693

2. D-alanine--D-alanine ligase (EC 6.3.2.4) (ALAALA)
   2 D-alanine + ATP => ADP + D-Alanyl-D-alanine + proton + hydrogenphosphate  (cytosol)
   MetaNetX MNXR614

3. L-Asparagine Amidohydrolase / Cyanoamino Acid Metabolism / Nitrogen Metabolism Ec:3.5.1.1 Ec:3.5.1.38 (r0127)
   L-asparagine + Water => L-aspartate + Ammonium  (cytosol)
   Genes: HMPREF9200_RS00530
   MetaNetX MNXR81754

4. Argininosuccinate Synthase (ARGSS), EC 6.3.4.5
   L-aspartate + ATP + L-citrulline => AMP + N(omega)-(L-Arginino)succinate + proton + Diphosphate  (cytosol)
   Genes: HMPREF9200_RS02405
   Rhea 10935; KEGG R01954; MetaNetX MNXR95949

5. Argininosuccinate Lyase (ARGSL), EC 4.3.2.1
   N(omega)-(L-Arginino)succinate <=> L-arginine + Fumarate  (cytosol)
   Genes: HMPREF9200_RS02410
   Rhea 24023; KEGG R01086; MetaNetX MNXR95948

6. L-aspartase (ASPT), EC 4.3.1.1
   L-aspartate => Fumarate + Ammonium  (cytosol)
   Genes: HMPREF9200_RS01725
   Rhea 16604; KEGG R00490; MetaNetX MNXR96099

7. Aspartate Transaminase (ASPTA), EC 2.6.1.1
   2-Oxoglutarate + L-aspartate <=> L-glutamate + Oxaloacetate  (cytosol)
   Genes: HMPREF9200_RS06730 or HMPREF9200_RS02805 or HMPREF9200_RS01395
   Rhea 21827; KEGG R00355; MetaNetX MNXR96079

Genes: HMPREF9200_RS00615, HMPREF9200_RS02410, HMPREF9200_RS02405, HMPREF9200_RS01725, HMPREF9200_RS06730, HMPREF9200_RS02805, HMPREF9200_RS01395, HMPREF9200_RS00530